One subsystem of SRR9275455.asm1 (Gibbons-Lab/2021_microbiome_course_data), a genome-scale metabolic model of an organism or community that the file does not name: 4 reactions and 1 gene.
The model file names no subsystems; reactions are grouped by the subsystem or pathway that their identifiers have in BiGG, VMH, KEGG or MetaCyc, so a group may be only a fragment of its pathway.

1. Fatty acid biosynthesis (n-C14:1)
   Dodecanoyl-ACP (n-C12:0ACP) + 2 H+ + Malonyl-[acyl-carrier protein] + NADPH -> Acyl carrier protein + CO2 + H2O + NADP+ + Cis-tetradec-7-enoyl-[acyl-carrier protein] (n-C14:1)  (cytosol)
   MetaNetX MNXR99417

2. B-ketoacyl synthetase (octadecanoate), EC 2.3.1.41
   Acetyl-CoA + 23 H+ + 8 Malonyl CoA + 16 NADPH -> 8 CO2 + 9 CoA + 7 H2O + 16 NADP+ + Octadecanoate (n-C18:0)  (cytosol)
   Genes: k141_41_41
   MetaNetX MNXR100911

3. B-ketoacyl synthetase (n-C18:1)
   Acetyl-CoA + 22 H+ + 8 Malonyl CoA + 15 NADPH -> 8 CO2 + 9 CoA + 7 H2O + 15 NADP+ + Octadecenoate (n-C18:1)  (cytosol)
   Genes: k141_41_41
   MetaNetX MNXR100915

4. B-ketoacyl synthetase (n-C16:1)
   Acetyl-CoA + 19 H+ + 7 Malonyl CoA + 13 NADPH -> 7 CO2 + 8 CoA + 6 H2O + Hexadecenoate (n-C16:1) + 13 NADP+  (cytosol)
   Genes: k141_41_41
   MetaNetX MNXR100923

Subsystem: Fatty acid synthesis